Model Exported from COBRA Toolbox (emilpaulitz/PCM): exchange
Organism: an organism or community that the file does not name
21 reactions.

reaction | equation | compartment | EC | gene rule | PMID
Exch_C00026[c]: C00026[c]_EX | <=> alpha-Ketoglutarate, 2-Oxoglutarate [cytosol] + 5 constraint for import of oxaloacetate wrt carbon balance [chloroplast] | several | - | - | -
Exch_C00022[c]: C00022[c]_EX | <=> Pyruvate [cytosol] + 3 constraint for import of oxaloacetate wrt carbon balance [chloroplast] | several | - | - | -
Boundary reactions, cytosol, both ways: Adenosine 5-triphosphate; Adenosine 5-diphosphate; Orthophosphate; Glucose; Oxaloacetate; Phosphoenolpyruvate; Dihydroxyacetone phosphate; Glyceraldehyde 3-phosphate; Malate; Glycolate; 3-Phosphoglycerate; D-Ribulose 5-phosphate; Maltose; D-Xylulose 5-phosphate; D-glycerate; D-Erythrose 4-phosphate; gamma-L-Glutamyl-L-cysteine; 5,6,7,8-Tetrahydrofolate; Ammonia.